# Metabolic pathways - Dermatophagoides farinae (American house dust mite) (part 1 of 9)
KEGG pathway dfr01100
Organism: Dermatophagoides farinae (American house dust mite) (Eukaryotes > Animals > other Arthropods > Chelicerates)
The steps and any description are KEGG's general ones. This genome's genes are matched to them by orthology.
Only part of this genome's gene assignments is listed here.
Class: Pathway map

[Fatty acid biosynthesis, elongation (module M00083, complete in this genome)]
Step 1: Acetyl-[acyl-carrier protein] + Malonyl-[acyl-carrier protein] <=> Acetoacetyl-[acp]. Acetyl-[acyl-carrier protein] + Malonyl-[acyl-carrier protein] <=> Acetoacetyl-[acp] + CO2 + Acyl-carrier protein (R04355, EC 2.3.1.179, 2.3.1.85). Catalysed by fatty acid synthase, animal type: 124494631, 124494962, FASN1 (124496635), 124497991, 124499044; 3-oxoacyl-[acyl-carrier-protein] synthase II: 124496953.
Step 2: Acetoacetyl-[acp] <=> (3R)-3-Hydroxybutanoyl-[acyl-carrier protein]. (3R)-3-Hydroxybutanoyl-[acyl-carrier protein] + NADP+ <=> Acetoacetyl-[acp] + NADPH + H+ (R04533, EC 2.3.1.85, 1.1.1.-). Catalysed by fatty acid synthase, animal type: 124494631, 124494962, FASN1, 124497991, 124499044; carbonyl reductase 4 / 3-oxoacyl-[acyl-carrier protein] reductase beta subunit: 124499535.
Step 3: (3R)-3-Hydroxybutanoyl-[acyl-carrier protein] <=> But-2-enoyl-[acyl-carrier protein]. (3R)-3-Hydroxybutanoyl-[acyl-carrier protein] <=> But-2-enoyl-[acyl-carrier protein] + H2O (R04428, EC 2.3.1.85). Catalysed by fatty acid synthase, animal type: 124494631, 124494962, FASN1, 124497991, 124499044.
Step 4: But-2-enoyl-[acyl-carrier protein] <=> Butyryl-[acp]. Butyryl-[acp] + NADP+ <=> But-2-enoyl-[acyl-carrier protein] + NADPH + H+ (R04430, EC 2.3.1.85, 1.3.1.-). Catalysed by fatty acid synthase, animal type: 124494631, 124494962, FASN1, 124497991, 124499044; mitochondrial enoyl-[acyl-carrier protein] reductase / trans-2-enoyl-CoA reductase: 124490441.
Step 5: Butyryl-[acp] + Malonyl-[acyl-carrier protein] <=> 3-Oxohexanoyl-[acp]. Butyryl-[acp] + Malonyl-[acyl-carrier protein] <=> 3-Oxohexanoyl-[acp] + CO2 + Acyl-carrier protein (R04952, EC 2.3.1.179, 2.3.1.85). Catalysed by fatty acid synthase, animal type: 124494631, 124494962, FASN1, 124497991, 124499044; 3-oxoacyl-[acyl-carrier-protein] synthase II: 124496953.
Step 6: 3-Oxohexanoyl-[acp] <=> (3R)-3-Hydroxyhexanoyl-[acyl-carrier protein]. (3R)-3-Hydroxyhexanoyl-[acyl-carrier protein] + NADP+ <=> 3-Oxohexanoyl-[acp] + NADPH + H+ (R04953, EC 2.3.1.85, 1.1.1.-). Catalysed by fatty acid synthase, animal type: 124494631, 124494962, FASN1, 124497991, 124499044; carbonyl reductase 4 / 3-oxoacyl-[acyl-carrier protein] reductase beta subunit: 124499535.
Step 7: (3R)-3-Hydroxyhexanoyl-[acyl-carrier protein] <=> trans-Hex-2-enoyl-[acp]. (3R)-3-Hydroxyhexanoyl-[acyl-carrier protein] <=> trans-Hex-2-enoyl-[acp] + H2O (R04954, EC 2.3.1.85). Catalysed by fatty acid synthase, animal type: 124494631, 124494962, FASN1, 124497991, 124499044.
Step 8: trans-Hex-2-enoyl-[acp] <=> Hexanoyl-[acp]. Hexanoyl-[acp] + NADP+ <=> trans-Hex-2-enoyl-[acp] + NADPH + H+ (R04956, EC 2.3.1.85, 1.3.1.-). Catalysed by fatty acid synthase, animal type: 124494631, 124494962, FASN1, 124497991, 124499044; mitochondrial enoyl-[acyl-carrier protein] reductase / trans-2-enoyl-CoA reductase: 124490441.
Step 9: Hexanoyl-[acp] + Malonyl-[acyl-carrier protein] <=> 3-Oxooctanoyl-[acp]. Hexanoyl-[acp] + Malonyl-[acyl-carrier protein] <=> 3-Oxooctanoyl-[acp] + CO2 + Acyl-carrier protein (R04957, EC 2.3.1.179, 2.3.1.85). Catalysed by fatty acid synthase, animal type: 124494631, 124494962, FASN1, 124497991, 124499044; 3-oxoacyl-[acyl-carrier-protein] synthase II: 124496953.
Step 10: 3-Oxooctanoyl-[acp] <=> (3R)-3-Hydroxyoctanoyl-[acyl-carrier protein]. (3R)-3-Hydroxyoctanoyl-[acyl-carrier protein] + NADP+ <=> 3-Oxooctanoyl-[acp] + NADPH + H+ (R04536, EC 2.3.1.85, 1.1.1.-). Catalysed by fatty acid synthase, animal type: 124494631, 124494962, FASN1, 124497991, 124499044; carbonyl reductase 4 / 3-oxoacyl-[acyl-carrier protein] reductase beta subunit: 124499535.
Step 11: (3R)-3-Hydroxyoctanoyl-[acyl-carrier protein] <=> trans-Oct-2-enoyl-[acp]. (3R)-3-Hydroxyoctanoyl-[acyl-carrier protein] <=> trans-Oct-2-enoyl-[acp] + H2O (R04537, EC 2.3.1.85). Catalysed by fatty acid synthase, animal type: 124494631, 124494962, FASN1, 124497991, 124499044.
Step 12: trans-Oct-2-enoyl-[acp] <=> Octanoyl-[acp]. Octanoyl-[acp] + NADP+ <=> trans-Oct-2-enoyl-[acp] + NADPH + H+ (R04959, EC 2.3.1.85, 1.3.1.-). Catalysed by fatty acid synthase, animal type: 124494631, 124494962, FASN1, 124497991, 124499044; mitochondrial enoyl-[acyl-carrier protein] reductase / trans-2-enoyl-CoA reductase: 124490441.
Step 13: Octanoyl-[acp] + Malonyl-[acyl-carrier protein] <=> 3-Oxodecanoyl-[acp]. Octanoyl-[acp] + Malonyl-[acyl-carrier protein] <=> 3-Oxodecanoyl-[acp] + CO2 + Acyl-carrier protein (R04960, EC 2.3.1.179, 2.3.1.85). Catalysed by fatty acid synthase, animal type: 124494631, 124494962, FASN1, 124497991, 124499044; 3-oxoacyl-[acyl-carrier-protein] synthase II: 124496953.
Step 14: 3-Oxodecanoyl-[acp] <=> (3R)-3-Hydroxydecanoyl-[acyl-carrier protein]. (3R)-3-Hydroxydecanoyl-[acyl-carrier protein] + NADP+ <=> 3-Oxodecanoyl-[acp] + NADPH (R04534, EC 2.3.1.85, 1.1.1.-). Catalysed by fatty acid synthase, animal type: 124494631, 124494962, FASN1, 124497991, 124499044; carbonyl reductase 4 / 3-oxoacyl-[acyl-carrier protein] reductase beta subunit: 124499535.
Step 15: (3R)-3-Hydroxydecanoyl-[acyl-carrier protein] <=> trans-Dec-2-enoyl-[acp]. (3R)-3-Hydroxydecanoyl-[acyl-carrier protein] <=> trans-Dec-2-enoyl-[acp] + H2O (R04535, EC 2.3.1.85). Catalysed by fatty acid synthase, animal type: 124494631, 124494962, FASN1, 124497991, 124499044.
Step 16: trans-Dec-2-enoyl-[acp] <=> Decanoyl-[acp]. Decanoyl-[acp] + NADP+ <=> trans-Dec-2-enoyl-[acp] + NADPH + H+ (R04962, EC 2.3.1.85, 1.3.1.-). Catalysed by fatty acid synthase, animal type: 124494631, 124494962, FASN1, 124497991, 124499044; mitochondrial enoyl-[acyl-carrier protein] reductase / trans-2-enoyl-CoA reductase: 124490441.
Step 17: Decanoyl-[acp] + Malonyl-[acyl-carrier protein] <=> 3-Oxododecanoyl-[acp]. Decanoyl-[acp] + Malonyl-[acyl-carrier protein] <=> 3-Oxododecanoyl-[acp] + CO2 + Acyl-carrier protein (R04963, EC 2.3.1.179, 2.3.1.85). Catalysed by fatty acid synthase, animal type: 124494631, 124494962, FASN1, 124497991, 124499044; 3-oxoacyl-[acyl-carrier-protein] synthase II: 124496953.
Step 18: 3-Oxododecanoyl-[acp] <=> (3R)-3-Hydroxydodecanoyl-[acyl-carrier protein]. (3R)-3-Hydroxydodecanoyl-[acyl-carrier protein] + NADP+ <=> 3-Oxododecanoyl-[acp] + NADPH + H+ (R04964, EC 2.3.1.85, 1.1.1.-). Catalysed by fatty acid synthase, animal type: 124494631, 124494962, FASN1, 124497991, 124499044; carbonyl reductase 4 / 3-oxoacyl-[acyl-carrier protein] reductase beta subunit: 124499535.
Step 19: (3R)-3-Hydroxydodecanoyl-[acyl-carrier protein] <=> trans-Dodec-2-enoyl-[acp]. (3R)-3-Hydroxydodecanoyl-[acyl-carrier protein] <=> trans-Dodec-2-enoyl-[acp] + H2O (R04965, EC 2.3.1.85). Catalysed by fatty acid synthase, animal type: 124494631, 124494962, FASN1, 124497991, 124499044.
Step 20: trans-Dodec-2-enoyl-[acp] <=> Dodecanoyl-[acyl-carrier protein]. Dodecanoyl-[acyl-carrier protein] + NADP+ <=> trans-Dodec-2-enoyl-[acp] + NADPH + H+ (R04725, EC 2.3.1.85, 1.3.1.-). Catalysed by fatty acid synthase, animal type: 124494631, 124494962, FASN1, 124497991, 124499044; mitochondrial enoyl-[acyl-carrier protein] reductase / trans-2-enoyl-CoA reductase: 124490441.
Step 21: Dodecanoyl-[acyl-carrier protein] + Malonyl-[acyl-carrier protein] <=> 3-Oxotetradecanoyl-[acp]. Dodecanoyl-[acyl-carrier protein] + Malonyl-[acyl-carrier protein] <=> 3-Oxotetradecanoyl-[acp] + CO2 + Acyl-carrier protein (R04726, EC 2.3.1.179, 2.3.1.85). Catalysed by fatty acid synthase, animal type: 124494631, 124494962, FASN1, 124497991, 124499044; 3-oxoacyl-[acyl-carrier-protein] synthase II: 124496953.
Step 22: 3-Oxotetradecanoyl-[acp] <=> (3R)-3-Hydroxytetradecanoyl-[acyl-carrier protein]. (3R)-3-Hydroxytetradecanoyl-[acyl-carrier protein] + NADP+ <=> 3-Oxotetradecanoyl-[acp] + NADPH + H+ (R04566, EC 2.3.1.85, 1.1.1.-). Catalysed by fatty acid synthase, animal type: 124494631, 124494962, FASN1, 124497991, 124499044; carbonyl reductase 4 / 3-oxoacyl-[acyl-carrier protein] reductase beta subunit: 124499535.
Step 23: (3R)-3-Hydroxytetradecanoyl-[acyl-carrier protein] <=> trans-Tetradec-2-enoyl-[acp]. (3R)-3-Hydroxytetradecanoyl-[acyl-carrier protein] <=> trans-Tetradec-2-enoyl-[acp] + H2O (R04568, EC 2.3.1.85). Catalysed by fatty acid synthase, animal type: 124494631, 124494962, FASN1, 124497991, 124499044.
Step 24: trans-Tetradec-2-enoyl-[acp] <=> Tetradecanoyl-[acp]. Tetradecanoyl-[acp] + NADP+ <=> trans-Tetradec-2-enoyl-[acp] + NADPH + H+ (R04967, EC 2.3.1.85, 1.3.1.-). Catalysed by fatty acid synthase, animal type: 124494631, 124494962, FASN1, 124497991, 124499044; mitochondrial enoyl-[acyl-carrier protein] reductase / trans-2-enoyl-CoA reductase: 124490441.
Step 25: Tetradecanoyl-[acp] + Malonyl-[acyl-carrier protein] <=> 3-Oxohexadecanoyl-[acp]. Tetradecanoyl-[acp] + Malonyl-[acyl-carrier protein] <=> 3-Oxohexadecanoyl-[acp] + CO2 + Acyl-carrier protein (R04968, EC 2.3.1.179, 2.3.1.85). Catalysed by fatty acid synthase, animal type: 124494631, 124494962, FASN1, 124497991, 124499044; 3-oxoacyl-[acyl-carrier-protein] synthase II: 124496953.
Step 26: 3-Oxohexadecanoyl-[acp] <=> (3R)-3-Hydroxypalmitoyl-[acyl-carrier protein]. (3R)-3-Hydroxypalmitoyl-[acyl-carrier protein] + NADP+ <=> 3-Oxohexadecanoyl-[acp] + NADPH + H+ (R04543, EC 2.3.1.85, 1.1.1.-). Catalysed by fatty acid synthase, animal type: 124494631, 124494962, FASN1, 124497991, 124499044; carbonyl reductase 4 / 3-oxoacyl-[acyl-carrier protein] reductase beta subunit: 124499535.
Step 27: (3R)-3-Hydroxypalmitoyl-[acyl-carrier protein] <=> trans-Hexadec-2-enoyl-[acp]. (3R)-3-Hydroxypalmitoyl-[acyl-carrier protein] <=> trans-Hexadec-2-enoyl-[acp] + H2O (R04544, EC 2.3.1.85). Catalysed by fatty acid synthase, animal type: 124494631, 124494962, FASN1, 124497991, 124499044.
Step 28: trans-Hexadec-2-enoyl-[acp] <=> Hexadecanoyl-[acp]. Hexadecanoyl-[acp] + NADP+ <=> trans-Hexadec-2-enoyl-[acp] + NADPH + H+ (R04970, EC 2.3.1.85, 1.3.1.-). Catalysed by fatty acid synthase, animal type: 124494631, 124494962, FASN1, 124497991, 124499044; mitochondrial enoyl-[acyl-carrier protein] reductase / trans-2-enoyl-CoA reductase: 124490441.

[beta-Oxidation (module M00087, complete in this genome)]
Step 1: Palmitoyl-CoA <=> trans-Hexadec-2-enoyl-CoA. Palmitoyl-CoA + FAD <=> trans-Hexadec-2-enoyl-CoA + FADH2 (R01279, EC 1.3.3.6, 1.3.8.7, 1.3.8.9). Catalysed by acyl-CoA oxidase: 124499604; acyl-CoA dehydrogenase: 124493952, 124499607; very long chain acyl-CoA dehydrogenase: Acadvl (124496042).
Step 2: trans-Hexadec-2-enoyl-CoA <=> (S)-3-Hydroxyhexadecanoyl-CoA. (S)-3-Hydroxyhexadecanoyl-CoA <=> trans-Hexadec-2-enoyl-CoA + H2O (R04738, EC 4.2.1.17). Catalysed by enoyl-CoA hydratase: Echs1 (124495807); enoyl-CoA hydratase / long-chain 3-hydroxyacyl-CoA dehydrogenase: Mtpalpha (124495829).
Step 3: (S)-3-Hydroxyhexadecanoyl-CoA <=> 3-Oxopalmitoyl-CoA. (S)-3-Hydroxyhexadecanoyl-CoA + NAD+ <=> 3-Oxopalmitoyl-CoA + NADH + H+ (R04737, EC 1.1.1.211, 1.1.1.35). Catalysed by 3-hydroxyacyl-CoA dehydrogenase: 124490766, 124490767; enoyl-CoA hydratase / long-chain 3-hydroxyacyl-CoA dehydrogenase: Mtpalpha.
Step 4: 3-Oxopalmitoyl-CoA <=> Tetradecanoyl-CoA + Acetyl-CoA. Tetradecanoyl-CoA + Acetyl-CoA <=> CoA + 3-Oxopalmitoyl-CoA (R03991, EC 2.3.1.16). Catalysed by acetyl-CoA acyltransferase 2: yip2 (124495759); acetyl-CoA acyltransferase: Mtpbeta (124496043).
Step 5: Tetradecanoyl-CoA <=> trans-Tetradec-2-enoyl-CoA. Tetradecanoyl-CoA + FAD <=> trans-Tetradec-2-enoyl-CoA + FADH2 (R03990, EC 1.3.3.6, 1.3.8.7, 1.3.8.9). Catalysed by acyl-CoA oxidase: 124499604; acyl-CoA dehydrogenase: 124493952, 124499607; very long chain acyl-CoA dehydrogenase: Acadvl.
Step 6: trans-Tetradec-2-enoyl-CoA <=> (S)-3-Hydroxytetradecanoyl-CoA. (S)-3-Hydroxytetradecanoyl-CoA <=> trans-Tetradec-2-enoyl-CoA + H2O (R04740, EC 4.2.1.17). Catalysed by enoyl-CoA hydratase: Echs1; enoyl-CoA hydratase / long-chain 3-hydroxyacyl-CoA dehydrogenase: Mtpalpha.
Step 7: (S)-3-Hydroxytetradecanoyl-CoA <=> 3-Oxotetradecanoyl-CoA. (S)-3-Hydroxytetradecanoyl-CoA + NAD+ <=> 3-Oxotetradecanoyl-CoA + NADH (R04739, EC 1.1.1.211, 1.1.1.35). Catalysed by 3-hydroxyacyl-CoA dehydrogenase: 124490766, 124490767; enoyl-CoA hydratase / long-chain 3-hydroxyacyl-CoA dehydrogenase: Mtpalpha.
Step 8: 3-Oxotetradecanoyl-CoA <=> Lauroyl-CoA + Acetyl-CoA. Lauroyl-CoA + Acetyl-CoA <=> CoA + 3-Oxotetradecanoyl-CoA (R03858, EC 2.3.1.16). Catalysed by acetyl-CoA acyltransferase 2: yip2; acetyl-CoA acyltransferase: Mtpbeta.
Step 9: Lauroyl-CoA <=> 2-trans-Dodecenoyl-CoA. Lauroyl-CoA + FAD <=> 2-trans-Dodecenoyl-CoA + FADH2 (R03857, EC 1.3.3.6, 1.3.8.7). Catalysed by acyl-CoA oxidase: 124499604; acyl-CoA dehydrogenase: 124493952, 124499607.
Step 10: 2-trans-Dodecenoyl-CoA <=> (S)-3-Hydroxydodecanoyl-CoA. (S)-3-Hydroxydodecanoyl-CoA <=> 2-trans-Dodecenoyl-CoA + H2O (R04170, EC 4.2.1.17). Catalysed by enoyl-CoA hydratase: Echs1; enoyl-CoA hydratase / long-chain 3-hydroxyacyl-CoA dehydrogenase: Mtpalpha.
Step 11: (S)-3-Hydroxydodecanoyl-CoA <=> 3-Oxododecanoyl-CoA. (S)-3-Hydroxydodecanoyl-CoA + NAD+ <=> 3-Oxododecanoyl-CoA + NADH + H+ (R04741, EC 1.1.1.211, 1.1.1.35). Catalysed by 3-hydroxyacyl-CoA dehydrogenase: 124490766, 124490767; enoyl-CoA hydratase / long-chain 3-hydroxyacyl-CoA dehydrogenase: Mtpalpha.
Step 12: 3-Oxododecanoyl-CoA <=> Decanoyl-CoA + Acetyl-CoA. Decanoyl-CoA + Acetyl-CoA <=> CoA + 3-Oxododecanoyl-CoA (R04742, EC 2.3.1.16). Catalysed by acetyl-CoA acyltransferase 2: yip2; acetyl-CoA acyltransferase: Mtpbeta.
Step 13: Decanoyl-CoA <=> trans-Dec-2-enoyl-CoA. Decanoyl-CoA + FAD <=> trans-Dec-2-enoyl-CoA + FADH2 (R04754, EC 1.3.3.6, 1.3.8.7). Catalysed by acyl-CoA oxidase: 124499604; acyl-CoA dehydrogenase: 124493952, 124499607.
Step 14: trans-Dec-2-enoyl-CoA <=> (S)-Hydroxydecanoyl-CoA. (S)-Hydroxydecanoyl-CoA <=> trans-Dec-2-enoyl-CoA + H2O (R04744, EC 4.2.1.17). Catalysed by enoyl-CoA hydratase: Echs1; enoyl-CoA hydratase / long-chain 3-hydroxyacyl-CoA dehydrogenase: Mtpalpha.
Step 15: (S)-Hydroxydecanoyl-CoA <=> 3-Oxodecanoyl-CoA. (S)-Hydroxydecanoyl-CoA + NAD+ <=> 3-Oxodecanoyl-CoA + NADH + H+ (R04743, EC 1.1.1.211, 1.1.1.35). Catalysed by 3-hydroxyacyl-CoA dehydrogenase: 124490766, 124490767; enoyl-CoA hydratase / long-chain 3-hydroxyacyl-CoA dehydrogenase: Mtpalpha.
Step 16: 3-Oxodecanoyl-CoA <=> Octanoyl-CoA + Acetyl-CoA. Octanoyl-CoA + Acetyl-CoA <=> CoA + 3-Oxodecanoyl-CoA (R03778, EC 2.3.1.16). Catalysed by acetyl-CoA acyltransferase 2: yip2; acetyl-CoA acyltransferase: Mtpbeta.
Step 17: Octanoyl-CoA <=> trans-Oct-2-enoyl-CoA. Octanoyl-CoA + FAD <=> trans-Oct-2-enoyl-CoA + FADH2 (R03777, EC 1.3.3.6, 1.3.8.7). Catalysed by acyl-CoA oxidase: 124499604; acyl-CoA dehydrogenase: 124493952, 124499607.
Step 18: trans-Oct-2-enoyl-CoA <=> (S)-3-Hydroxyoctanoyl-CoA. (S)-3-Hydroxyoctanoyl-CoA <=> trans-Oct-2-enoyl-CoA + H2O (R04746, EC 4.2.1.17). Catalysed by enoyl-CoA hydratase: Echs1; enoyl-CoA hydratase / long-chain 3-hydroxyacyl-CoA dehydrogenase: Mtpalpha.
Step 19: (S)-3-Hydroxyoctanoyl-CoA <=> 3-Oxooctanoyl-CoA. (S)-3-Hydroxyoctanoyl-CoA + NAD+ <=> 3-Oxooctanoyl-CoA + NADH + H+ (R04745, EC 1.1.1.211, 1.1.1.35). Catalysed by 3-hydroxyacyl-CoA dehydrogenase: 124490766, 124490767; enoyl-CoA hydratase / long-chain 3-hydroxyacyl-CoA dehydrogenase: Mtpalpha.
Step 20: 3-Oxooctanoyl-CoA <=> Hexanoyl-CoA + Acetyl-CoA. Hexanoyl-CoA + Acetyl-CoA <=> CoA + 3-Oxooctanoyl-CoA (R04747, EC 2.3.1.16). Catalysed by acetyl-CoA acyltransferase 2: yip2; acetyl-CoA acyltransferase: Mtpbeta.
Step 21: Hexanoyl-CoA <=> trans-Hex-2-enoyl-CoA. Hexanoyl-CoA + FAD <=> trans-Hex-2-enoyl-CoA + FADH2 (R04751, EC 1.3.3.6, 1.3.8.5, 1.3.8.7). Catalysed by acyl-CoA oxidase: 124499604; acyl-CoA dehydrogenase: 124493952, 124499607; short-chain 2-methylacyl-CoA dehydrogenase: 124492942.
Step 22: trans-Hex-2-enoyl-CoA <=> (S)-Hydroxyhexanoyl-CoA. (S)-Hydroxyhexanoyl-CoA <=> trans-Hex-2-enoyl-CoA + H2O (R04749, EC 4.2.1.17). Catalysed by enoyl-CoA hydratase: Echs1; enoyl-CoA hydratase / long-chain 3-hydroxyacyl-CoA dehydrogenase: Mtpalpha.
Step 23: (S)-Hydroxyhexanoyl-CoA <=> 3-Oxohexanoyl-CoA. (S)-Hydroxyhexanoyl-CoA + NAD+ <=> 3-Oxohexanoyl-CoA + NADH + H+ (R04748, EC 1.1.1.211, 1.1.1.35). Catalysed by 3-hydroxyacyl-CoA dehydrogenase: 124490766, 124490767; enoyl-CoA hydratase / long-chain 3-hydroxyacyl-CoA dehydrogenase: Mtpalpha.
Step 24: 3-Oxohexanoyl-CoA <=> Butanoyl-CoA + Acetyl-CoA. Acetyl-CoA + Butanoyl-CoA <=> CoA + 3-Oxohexanoyl-CoA (R01177, EC 2.3.1.16, 2.3.1.9). Catalysed by acetyl-CoA C-acetyltransferase: 124494720, 124495540, 124496590; acetyl-CoA acyltransferase 2: yip2; acetyl-CoA acyltransferase: Mtpbeta.
Step 25: Butanoyl-CoA <=> Crotonoyl-CoA. Butanoyl-CoA + FAD <=> FADH2 + Crotonoyl-CoA (R01175, EC 1.3.3.6, 1.3.8.7). Catalysed by acyl-CoA oxidase: 124499604; acyl-CoA dehydrogenase: 124493952, 124499607; short-chain 2-methylacyl-CoA dehydrogenase: 124492942.
Step 26: Crotonoyl-CoA <=> (S)-3-Hydroxybutanoyl-CoA. (S)-3-Hydroxybutanoyl-CoA <=> Crotonoyl-CoA + H2O (R03026, EC 4.2.1.17). Catalysed by enoyl-CoA hydratase: Echs1; enoyl-CoA hydratase / long-chain 3-hydroxyacyl-CoA dehydrogenase: Mtpalpha.
Step 27: (S)-3-Hydroxybutanoyl-CoA <=> Acetoacetyl-CoA. (S)-3-Hydroxybutanoyl-CoA + NAD+ <=> Acetoacetyl-CoA + NADH + H+ (R01975, EC 1.1.1.35). Catalysed by 3-hydroxyacyl-CoA dehydrogenase: 124490766, 124490767.
Step 28: Acetoacetyl-CoA <=> Acetyl-CoA. 2 Acetyl-CoA <=> CoA + Acetoacetyl-CoA (R00238, EC 2.3.1.16, 2.3.1.9). Catalysed by acetyl-CoA C-acetyltransferase: 124494720, 124495540, 124496590; acetyl-CoA acyltransferase 2: yip2; acetyl-CoA acyltransferase: Mtpbeta.

[Fatty acid elongation in mitochondria (module M00085, complete in this genome)]
Step 1: Acyl-CoA + Acetyl-CoA => 3-Oxoacyl-CoA. Acyl-CoA + Acetyl-CoA <=> CoA + 3-Oxoacyl-CoA (R00391, EC 2.3.1.16). Catalysed by acetyl-CoA acyltransferase 2: yip2; acetyl-CoA acyltransferase: Mtpbeta.
Step 2: 3-Oxoacyl-CoA => (3S)-3-Hydroxyacyl-CoA. (3S)-3-Hydroxyacyl-CoA + NAD+ <=> 3-Oxoacyl-CoA + NADH + H+ (R01778, EC 1.1.1.211, 1.1.1.35). Catalysed by 3-hydroxyacyl-CoA dehydrogenase: 124490766, 124490767; enoyl-CoA hydratase / long-chain 3-hydroxyacyl-CoA dehydrogenase: Mtpalpha.
Step 3: (3S)-3-Hydroxyacyl-CoA => trans-2,3-Dehydroacyl-CoA. (3S)-3-Hydroxyacyl-CoA <=> trans-2,3-Dehydroacyl-CoA + H2O (R02685, EC 4.2.1.17). Catalysed by enoyl-CoA hydratase: Echs1; enoyl-CoA hydratase / long-chain 3-hydroxyacyl-CoA dehydrogenase: Mtpalpha.
Step 4: trans-2,3-Dehydroacyl-CoA => Acyl-CoA. Acyl-CoA + NADP+ <=> trans-2,3-Dehydroacyl-CoA + NADPH + H+ (R07162, EC 1.3.1.38). Catalysed by mitochondrial enoyl-[acyl-carrier protein] reductase / trans-2-enoyl-CoA reductase: 124490441.
Step 5: From the substrate of step 1: Butanoyl-CoA + Acetyl-CoA <=> 3-Oxohexanoyl-CoA. Reaction R01177 (124494720, 124495540, 124496590, yip2, Mtpbeta), as in step 24 of module M00087.
Step 6: 3-Oxohexanoyl-CoA <=> (S)-Hydroxyhexanoyl-CoA. Reaction R04748 (124490766, 124490767, Mtpalpha), as in step 23 of module M00087.
Step 7: (S)-Hydroxyhexanoyl-CoA <=> trans-Hex-2-enoyl-CoA. Reaction R04749 (Echs1, Mtpalpha), as in step 22 of module M00087.
Step 8: trans-Hex-2-enoyl-CoA <=> Hexanoyl-CoA. trans-Hex-2-enoyl-CoA + NADPH + H+ <=> Hexanoyl-CoA + NADP+ (R06985, EC 1.3.1.38). Catalysed by mitochondrial enoyl-[acyl-carrier protein] reductase / trans-2-enoyl-CoA reductase: 124490441.
Step 9: Hexanoyl-CoA + Acetyl-CoA <=> 3-Oxooctanoyl-CoA. Reaction R04747 (yip2, Mtpbeta), as in step 20 of module M00087.
Step 10: 3-Oxooctanoyl-CoA <=> (S)-3-Hydroxyoctanoyl-CoA. Reaction R04745 (124490766, 124490767, Mtpalpha), as in step 19 of module M00087.
Step 11: (S)-3-Hydroxyoctanoyl-CoA <=> trans-Oct-2-enoyl-CoA. Reaction R04746 (Echs1, Mtpalpha), as in step 18 of module M00087.
Step 12: trans-Oct-2-enoyl-CoA <=> Octanoyl-CoA. Octanoyl-CoA + NADP+ <=> trans-Oct-2-enoyl-CoA + NADPH + H+ (R03776, EC 1.3.1.38). Catalysed by mitochondrial enoyl-[acyl-carrier protein] reductase / trans-2-enoyl-CoA reductase: 124490441.
Step 13: Octanoyl-CoA + Acetyl-CoA <=> 3-Oxodecanoyl-CoA. Reaction R03778 (yip2, Mtpbeta), as in step 16 of module M00087.
Step 14: 3-Oxodecanoyl-CoA <=> (S)-Hydroxydecanoyl-CoA. Reaction R04743 (124490766, 124490767, Mtpalpha), as in step 15 of module M00087.
Step 15: (S)-Hydroxydecanoyl-CoA <=> trans-Dec-2-enoyl-CoA. Reaction R04744 (Echs1, Mtpalpha), as in step 14 of module M00087.
Step 16: trans-Dec-2-enoyl-CoA <=> Decanoyl-CoA. Decanoyl-CoA + NADP+ <=> trans-Dec-2-enoyl-CoA + NADPH + H+ (R04753, EC 1.3.1.38). Catalysed by mitochondrial enoyl-[acyl-carrier protein] reductase / trans-2-enoyl-CoA reductase: 124490441.
Step 17: Decanoyl-CoA + Acetyl-CoA <=> 3-Oxododecanoyl-CoA. Reaction R04742 (yip2, Mtpbeta), as in step 12 of module M00087.
Step 18: 3-Oxododecanoyl-CoA <=> (S)-3-Hydroxydodecanoyl-CoA. Reaction R04741 (124490766, 124490767, Mtpalpha), as in step 11 of module M00087.
Step 19: (S)-3-Hydroxydodecanoyl-CoA <=> 2-trans-Dodecenoyl-CoA. Reaction R04170 (Echs1, Mtpalpha), as in step 10 of module M00087.
Step 20: 2-trans-Dodecenoyl-CoA <=> Lauroyl-CoA. Lauroyl-CoA + NADP+ <=> 2-trans-Dodecenoyl-CoA + NADPH + H+ (R03856, EC 1.3.1.38). Catalysed by mitochondrial enoyl-[acyl-carrier protein] reductase / trans-2-enoyl-CoA reductase: 124490441.
Step 21: Lauroyl-CoA + Acetyl-CoA <=> 3-Oxotetradecanoyl-CoA. Reaction R03858 (yip2, Mtpbeta), as in step 8 of module M00087.
Step 22: 3-Oxotetradecanoyl-CoA <=> (S)-3-Hydroxytetradecanoyl-CoA. Reaction R04739 (124490766, 124490767, Mtpalpha), as in step 7 of module M00087.
Step 23: (S)-3-Hydroxytetradecanoyl-CoA <=> trans-Tetradec-2-enoyl-CoA. Reaction R04740 (Echs1, Mtpalpha), as in step 6 of module M00087.
Step 24: trans-Tetradec-2-enoyl-CoA <=> Tetradecanoyl-CoA. Tetradecanoyl-CoA + NADP+ <=> trans-Tetradec-2-enoyl-CoA + NADPH + H+ (R03989, EC 1.3.1.38). Catalysed by mitochondrial enoyl-[acyl-carrier protein] reductase / trans-2-enoyl-CoA reductase: 124490441.
Step 25: Tetradecanoyl-CoA + Acetyl-CoA <=> 3-Oxopalmitoyl-CoA. Reaction R03991 (yip2, Mtpbeta), as in step 4 of module M00087.
Step 26: 3-Oxopalmitoyl-CoA <=> (S)-3-Hydroxyhexadecanoyl-CoA. Reaction R04737 (124490766, 124490767, Mtpalpha), as in step 3 of module M00087.
Step 27: (S)-3-Hydroxyhexadecanoyl-CoA <=> trans-Hexadec-2-enoyl-CoA. Reaction R04738 (Echs1, Mtpalpha), as in step 2 of module M00087.
Step 28: trans-Hexadec-2-enoyl-CoA <=> Palmitoyl-CoA. Palmitoyl-CoA + NADP+ <=> trans-Hexadec-2-enoyl-CoA + NADPH + H+ (R01278, EC 1.3.1.38). Catalysed by mitochondrial enoyl-[acyl-carrier protein] reductase / trans-2-enoyl-CoA reductase: 124490441.

[N-glycan precursor biosynthesis (module M00055, complete in this genome)]
Step 1: Dolichyl phosphate <=> N-Acetyl-D-glucosaminyldiphosphodolichol. UDP-N-acetyl-alpha-D-glucosamine + Dolichyl phosphate <=> UMP + N-Acetyl-D-glucosaminyldiphosphodolichol (R05969, EC 2.7.8.15). Catalysed by UDP-N-acetylglucosamine--dolichyl-phosphate N-acetylglucosaminephosphotransferase: Alg7 (124492695).
Step 2: N-Acetyl-D-glucosaminyldiphosphodolichol <=> N,N'-Chitobiosyldiphosphodolichol. UDP-N-acetyl-D-glucosamine + N-Acetyl-D-glucosaminyldiphosphodolichol <=> UDP + N,N'-Chitobiosyldiphosphodolichol (R05970, EC 2.4.1.141). Catalysed by beta-1,4-N-acetylglucosaminyltransferase: Alg13 (124490492); beta-1,4-N-acetylglucosaminyltransferase: Alg14 (124499018).
Step 3: N,N'-Chitobiosyldiphosphodolichol <=> (GlcNAc)2 (Man)1 (PP-Dol)1. GDP-D-mannose + N,N'-Chitobiosyldiphosphodolichol <=> GDP + G00003 (R05972, EC 2.4.1.142). Catalysed by beta-1,4-mannosyltransferase: Alg1 (124497450).
Step 4: (GlcNAc)2 (Man)1 (PP-Dol)1 <=> (GlcNAc)2 (Man)2 (PP-Dol)1. GDP-D-mannose + G00003 <=> GDP + G00004 (R05973, EC 2.4.1.132). Catalysed by alpha-1,3/alpha-1,6-mannosyltransferase: Alg2 (124492463).
Step 5: (GlcNAc)2 (Man)2 (PP-Dol)1 <=> (GlcNAc)2 (Man)3 (PP-Dol)1. GDP-D-mannose + G00004 <=> GDP + G00005 (R06238, EC 2.4.1.257). Catalysed by alpha-1,3/alpha-1,6-mannosyltransferase: Alg2.
Step 6: (GlcNAc)2 (Man)3 (PP-Dol)1 <=> (GlcNAc)2 (Man)4 (PP-Dol)1. G00005 + GDP-D-mannose <=> G10526 + GDP (R06127, EC 2.4.1.131). Catalysed by alpha-1,2-mannosyltransferase: Alg11 (124496873).
Step 7: (GlcNAc)2 (Man)4 (PP-Dol)1 <=> (GlcNAc)2 (Man)5 (PP-Dol)1. G10526 + GDP-D-mannose <=> G00006 + GDP (R06128, EC 2.4.1.131). Catalysed by alpha-1,2-mannosyltransferase: Alg11.
Step 8: (GlcNAc)2 (Man)5 (PP-Dol)1 <=> (GlcNAc)2 (Man)6 (PP-Dol)1. Dolichyl phosphate D-mannose + G00006 <=> Dolichyl phosphate + G10595 (R06258, EC 2.4.1.258). Catalysed by alpha-1,3-mannosyltransferase: Alg3 (124497628).
Step 9: (GlcNAc)2 (Man)6 (PP-Dol)1 <=> (GlcNAc)2 (Man)7 (PP-Dol)1. Dolichyl phosphate D-mannose + G10595 <=> Dolichyl phosphate + G10596 (R06259, EC 2.4.1.259). Catalysed by alpha-1,2-mannosyltransferase: 124493006.
Step 10: (GlcNAc)2 (Man)7 (PP-Dol)1 <=> (GlcNAc)2 (Man)8 (PP-Dol)1. Dolichyl phosphate D-mannose + G10596 <=> Dolichyl phosphate + G10597 (R06260, EC 2.4.1.260). Catalysed by alpha-1,6-mannosyltransferase: Alg12 (124490814).
Step 11: (GlcNAc)2 (Man)8 (PP-Dol)1 <=> (GlcNAc)2 (Man)9 (PP-Dol)1. Dolichyl phosphate D-mannose + G10597 <=> Dolichyl phosphate + G00007 (R06261, EC 2.4.1.261). Catalysed by alpha-1,2-mannosyltransferase: 124493006.
Step 12: From the substrate of step 1: Dolichyl phosphate <=> Dolichyl beta-D-glucosyl phosphate. UDP-glucose + Dolichyl phosphate <=> UDP + Dolichyl beta-D-glucosyl phosphate (R01005, EC 2.4.1.117). Catalysed by dolichyl-phosphate beta-glucosyltransferase: wol (124492362).
Step 13: Dolichyl beta-D-glucosyl phosphate + (GlcNAc)2 (Man)9 (PP-Dol)1 <=> (Glc)1 (GlcNAc)2 (Man)9 (PP-Dol)1. Dolichyl D-glucosyl phosphate + G00007 <=> Dolichyl phosphate + G10598 (R06262, EC 2.4.1.267). Catalysed by alpha-1,3-glucosyltransferase: gny (124497795).
Step 14: (Glc)1 (GlcNAc)2 (Man)9 (PP-Dol)1 <=> (Glc)2 (GlcNAc)2 (Man)9 (PP-Dol)1. Dolichyl D-glucosyl phosphate + G10598 <=> Dolichyl phosphate + G10599 (R06263, EC 2.4.1.265). Catalysed by alpha-1,3-glucosyltransferase: xit (124494989).
Step 15: (Glc)2 (GlcNAc)2 (Man)9 (PP-Dol)1 <=> (Glc)3 (GlcNAc)2 (Man)9 (PP-Dol)1. Dolichyl D-glucosyl phosphate + G10599 <=> Dolichyl phosphate + G00008 (R06264, EC 2.4.1.256). Catalysed by alpha-1,2-glucosyltransferase: Alg10 (124499645).

[Pentose phosphate pathway (Pentose phosphate cycle) (module M00004, complete in this genome)]
Step 1: beta-D-Glucose 6-phosphate <=> D-Glucono-1,5-lactone 6-phosphate. beta-D-Glucose 6-phosphate + NADP+ <=> D-Glucono-1,5-lactone 6-phosphate + NADPH + H+ (R02736, EC 1.1.1.363, 1.1.1.49). Catalysed by glucose-6-phosphate 1-dehydrogenase: 124495756, Zw (124498671). Alternatively: beta-D-Glucose 6-phosphate + NAD+ <=> D-Glucono-1,5-lactone 6-phosphate + NADH + H+ (R10907, EC 1.1.1.363). Catalysed by glucose-6-phosphate 1-dehydrogenase: 124495756, Zw.
Step 2: D-Glucono-1,5-lactone 6-phosphate <=> 6-Phospho-D-gluconate. D-Glucono-1,5-lactone 6-phosphate + H2O <=> 6-Phospho-D-gluconate (R02035, EC 3.1.1.31). Catalysed by 6-phosphogluconolactonase: Pgls (124498332).
Step 3: 6-Phospho-D-gluconate <=> D-Ribulose 5-phosphate. 6-Phospho-D-gluconate + NADP+ <=> D-Ribulose 5-phosphate + CO2 + NADPH + H+ (R01528, EC 1.1.1.44). Catalysed by 6-phosphogluconate dehydrogenase: Pgd (124500549). Alternatively: 6-Phospho-D-gluconate + NAD+ <=> D-Ribulose 5-phosphate + CO2 + NADH + H+ (R10221, EC 1.1.1.343). Catalysed by 6-phosphogluconate dehydrogenase: Pgd.
Step 4: D-Ribulose 5-phosphate <=> D-Xylulose 5-phosphate (R01529, EC 5.1.3.1). Catalysed by ribulose-phosphate 3-epimerase: Rpe (124499385).
Step 5: From the product of step 3: D-Ribulose 5-phosphate <=> D-Ribose 5-phosphate. D-Ribose 5-phosphate <=> D-Ribulose 5-phosphate (R01056, EC 5.3.1.6). Catalysed by ribose 5-phosphate isomerase A: Rpi (124492808).
Step 6: D-Ribose 5-phosphate + D-Xylulose 5-phosphate <=> Sedoheptulose 7-phosphate + D-Glyceraldehyde 3-phosphate. Sedoheptulose 7-phosphate + D-Glyceraldehyde 3-phosphate <=> D-Ribose 5-phosphate + D-Xylulose 5-phosphate (R01641, EC 2.2.1.1). Catalysed by transketolase: 124489817.
Step 7: Sedoheptulose 7-phosphate + D-Glyceraldehyde 3-phosphate <=> D-Erythrose 4-phosphate + D-Fructose 6-phosphate (R08575, EC 2.2.1.2). Catalysed by transaldolase: Taldo (124490026).
Step 8: D-Erythrose 4-phosphate + D-Xylulose 5-phosphate <=> D-Fructose 6-phosphate + D-Glyceraldehyde 3-phosphate. D-Fructose 6-phosphate + D-Glyceraldehyde 3-phosphate <=> D-Erythrose 4-phosphate + D-Xylulose 5-phosphate (R01067, EC 2.2.1.1). Catalysed by transketolase: 124489817.
Step 9: D-Fructose 6-phosphate <=> alpha-D-Glucose 6-phosphate. alpha-D-Glucose 6-phosphate <=> D-Fructose 6-phosphate (R13199, EC 5.3.1.9). Catalysed by glucose-6-phosphate isomerase: Pgi (124490141).
Step 10: alpha-D-Glucose 6-phosphate <=> beta-D-Glucose 6-phosphate (R02739, EC 5.3.1.9). Catalysed by glucose-6-phosphate isomerase: Pgi.

[Glycolysis (Embden-Meyerhof pathway), glucose => pyruvate (module M00001, complete in this genome)]
Step 1: alpha-D-Glucose <=> alpha-D-Glucose 6-phosphate. ATP + alpha-D-Glucose <=> ADP + alpha-D-Glucose 6-phosphate (R01786, EC 2.7.1.1). Catalysed by hexokinase: 124498523. Alternatively: alpha-D-Glucose + ADP <=> alpha-D-Glucose 6-phosphate + AMP (R09085, EC 2.7.1.147). Catalysed by ADP-dependent glucokinase: 124492936.
Step 2: alpha-D-Glucose 6-phosphate <=> D-Fructose 6-phosphate. Reaction R13199 (Pgi), as in step 9 of module M00004.
Step 3: D-Fructose 6-phosphate <=> D-Fructose 1,6-bisphosphate. ATP + D-Fructose 6-phosphate <=> ADP + D-Fructose 1,6-bisphosphate (R00756, EC 2.7.1.11). Catalysed by 6-phosphofructokinase 1: 124490608, Pfk (124491280).
Step 4: D-Fructose 1,6-bisphosphate <=> Glycerone phosphate + D-Glyceraldehyde 3-phosphate (R01068, EC 4.1.2.13). Catalysed by fructose-bisphosphate aldolase, class I: 124497314, Ald1 (124499704).
Step 5: Glycerone phosphate <=> D-Glyceraldehyde 3-phosphate. D-Glyceraldehyde 3-phosphate <=> Glycerone phosphate (R01015, EC 5.3.1.1). Catalysed by triosephosphate isomerase (TIM): Tpi (124491625).
